Saureus_iSB619 (cnapy-org/metabolic-pathway-maps): Anaplerotic Reactions
Organism: an organism or community that the file does not name
3 reactions.
The model file names no subsystems; reactions are grouped by the subsystem or pathway that their identifiers have in BiGG, VMH, KEGG or MetaCyc, so a group may be only a fragment of its pathway.

1. inorganic diphosphatase (PPA), EC 3.6.1.1
   H2O + Diphosphate => H+ + 2 Phosphate  (cytosol)

2. malic enzyme (ME1_rev), EC 1.1.1.38, 1.1.1.39
   L-Malate + NAD+ => CO2 + NADH + Pyruvate  (cytosol)

3. phosphoenolpyruvate carboxykinase (PPCK), EC 4.1.1.49
   ATP + Oxaloacetate => ADP + CO2 + Phosphoenolpyruvate  (cytosol)